Pentose phosphate pathway in Staphylococcus aureus B40950
Subsystem of AGORA2 Staphylococcus aureus B40950, a genome-scale metabolic model of Staphylococcus aureus B40950, version 2.01. It holds 20 reactions and 19 genes.

- ATP + 2-deoxy-D-ribose => 2-deoxy-D-ribose 5-phosphate(2-) + ADP + H+ in the cytosol. Deoxyribokinase (EC 2.7.1.15), encoded by U1I_RS05050. Rhea 30874; KEGG R02750; MetaNetX MNXR97781.
- 2-deoxy-D-ribose 5-phosphate(2-) <=> Acetaldehyde + Glyceraldehyde 3-phosphate in the cytosol. 2-Deoxy-D-ribose-5-phosphate acetaldehyde-lyase (EC 4.1.2.4), encoded by U1I_RS04410 or U1I_RS14270. MetaNetX MNXR50871.
- Glyceraldehyde 3-phosphate + Sedoheptulose 7-phosphate <=> D-Erythrose 4-phosphate + D-Fructose 6-phosphate in the cytosol. Transaldolase (EC 2.2.1.2), encoded by 1157038.3.1666_41.peg. KEGG R01827; MetaNetX MNXR104715.
- Sedoheptulose 1,7-bisphosphate <=> Dihydroxyacetone phosphate + D-Erythrose 4-phosphate in the cytosol. Sedoheptulose 1,7-bisphosphate D-glyceraldehyde-3-phosphate-lyase (EC 4.1.2.13), encoded by U1I_RS14210 or U1I_RS16555. MetaNetX MNXR2186.
- D-Erythrose 4-phosphate + D-xylulose 5-phosphate(2-) <=> D-Fructose 6-phosphate + Glyceraldehyde 3-phosphate in the cytosol. Transketolase (EC 2.2.1.1), encoded by 1157038.3.1233_42.peg. KEGG R01830; MetaNetX MNXR104869.
- alpha-D-Ribose 5-phosphate + D-xylulose 5-phosphate(2-) <=> Glyceraldehyde 3-phosphate + Sedoheptulose 7-phosphate in the cytosol. Transketolase (EC 2.2.1.1), encoded by 1157038.3.1233_42.peg. MetaNetX MNXR104868.
- ATP + Sedoheptulose 7-phosphate => ADP + H+ + Sedoheptulose 1,7-bisphosphate in the cytosol. ATPSedoheptulose 7-phosphate 1-phosphotransferase (EC 2.7.1.11), encoded by U1I_RS11900. MetaNetX MNXR4174.
- 2-Deoxy-D-ribose 1-phosphate <=> 2-deoxy-D-ribose 5-phosphate(2-) in the cytosol. 2-Deoxy-D-Ribose 1-Phosphate 1, 5-Phosphomutase Ec:5.4.2.7, encoded by U1I_RS04415. MetaNetX MNXR4396.
- D-Glucose 6-phosphate + NADP+ => 6-phospho-D-glucono-1,5-lactone + H+ + NADPH in the cytosol. glucose 6-phosphate dehydrogenase, encoded by U1I_RS10970.
- 6-phospho-D-glucono-1,5-lactone + H2O => 6-Phospho-D-gluconate + H+ in the cytosol. 6-Phosphogluconolactonase (EC 3.1.1.31), encoded by 1157038.3.1833_32.peg. Rhea 12559; KEGG R02035; MetaNetX MNXR102539.
- 6-Phospho-D-gluconate + NADP+ => CO2 + NADPH + D-ribulose 5-phosphate(2-) in the cytosol. Phosphogluconate Dehydrogenase (EC 1.1.1.351, 1.1.1.44), encoded by 1157038.3.1402_18.peg. Rhea 10119; KEGG R01528; MetaNetX MNXR100389.
- D-ribulose 5-phosphate(2-) <=> D-xylulose 5-phosphate(2-) in the cytosol. Ribulose 5-Phosphate 3-Epimerase (EC 5.1.3.1), encoded by U1I_RS09580. KEGG R01529; MetaNetX MNXR104083.
- alpha-D-Ribose 5-phosphate <=> D-ribulose 5-phosphate(2-) in the cytosol. Ribose-5-Phosphate Isomerase (EC 5.3.1.6), encoded by U1I_RS15240. MetaNetX MNXR104084.
- ATP + D-gluconate => 6-Phospho-D-gluconate + ADP + H+ in the cytosol. gluconokinase (EC 2.7.1.12), encoded by U1I_RS16055. Rhea 19436; KEGG R01737; MetaNetX MNXR100390.
- alpha-D-Ribose 1-phosphate <=> alpha-D-Ribose 5-phosphate in the cytosol. Phosphopentomutase (EC 5.4.2.-, 5.4.2.2, 5.4.2.7), encoded by U1I_RS04415. MetaNetX MNXR103115.
- ATP + alpha-D-Ribose 5-phosphate <=> AMP + H+ + 5-Phospho-alpha-D-ribose 1-diphosphate in the cytosol. Phosphoribosylpyrophosphate Synthetase (EC 2.7.6.1), encoded by U1I_RS06065. MetaNetX MNXR103215.
- ATP + D-ribose => ADP + H+ + alpha-D-Ribose 5-phosphate in the cytosol. Ribokinase (EC 2.7.1.15), encoded by U1I_RS05050. MetaNetX MNXR103431.
- ATP + D-ribulose => ADP + H+ + D-ribulose 5-phosphate(2-) in the cytosol. D-Ribulokinase (EC 2.7.1.47), encoded by U1I_RS06390.
- ATP + L-Ribulose => ADP + H+ + L-Ribulose 5-phosphate in the cytosol. L-ribulokinase (L-ribulose) (EC 2.7.1.16), encoded by U1I_RS06390. MetaNetX MNXR5448.
- NAD+ + xylitol <=> H+ + NADH + D-xylulose in the cytosol. Xylitol Dehydrogenase (D-Xyulose-Forming) (EC 1.1.1.9), encoded by U1I_RS04990 or U1I_RS04970. MetaNetX MNXR84426.